KBase model GCF_001887285.1: Reactions with no subsystem (part 1 of 2)
Organism: Microbacterium paludicola
213 reactions and 189 genes.

1. FACOAL160(ISO) (rxn05250_c0), EC 6.2.1.3
   ATP + CoA + fa6 => PPi + AMP + fa6coa  (cytosol)
   Genes: BO218_RS05405 and BO218_RS03405 and BO218_RS14420 and BO218_RS07310

2. isohexadecanoyl-1-acylglycerol-3-phosphate O-acyltransferase (rxn10219_c0), EC 2.3.1.51
   fa6coa + 1-isohexadecanoyl-sn-glycerol 3-phosphate => CoA + H+ + 1,2-diisohexadecanoyl-sn-glycerol 3-phosphate  (cytosol)
   Genes: BO218_RS03790 and BO218_RS15805 and BO218_RS05395

3. isohexadecanoyl-phosphatidate cytidylyltransferase (rxn10225_c0), EC 2.7.7.41
   CTP + 1,2-diisohexadecanoyl-sn-glycerol 3-phosphate <=> PPi + H+ + CDP-1,2-diisohexadecanoylglycerol  (cytosol)
   Genes: BO218_RS03485

4. isohexadecanoyl-CDPdiacylglycerol:sn-glycerol-3-phosphate 3-phosphatidyltransferase (rxn10264_c0), EC 2.7.8.5
   Glycerol-3-phosphate + CDP-1,2-diisohexadecanoylglycerol <=> CMP + Diisohexadecanoylphosphatidylglycerophosphate  (cytosol)
   Genes: BO218_RS05970

5. 14-methyl-pentadecanoyl-ACP:[acyl-carrier-protein] transferase (rxn05456_c0), EC 2.3.1.0
   CoA + 2 H+ + 14-methyl-pentadecanoyl-ACP <=> fa6coa + ACP  (cytosol)
   Genes: BO218_RS04795

6. [Acyl-carrier-protein] acetyltransferase (rxn05457_c0)
   CoA + Myristoyl-ACP <=> Myristoyl-CoA + ACP  (cytosol)
   Genes: BO218_RS04795

7. myristoyl-1-acylglycerol-3-phosphate O-acyltransferase (rxn10212_c0), EC 2.3.1.51
   H+ + Myristoyl-CoA + 1-tetradecanoyl-sn-glycerol 3-phosphate => CoA + 1,2-ditetradecanoyl-sn-glycerol 3-phosphate  (cytosol)
   Genes: BO218_RS03790 and BO218_RS15805 and BO218_RS05395

8. stearyl-ACP:[acyl-carrier-protein] transferase (rxn05459_c0), EC 2.3.1.3
   CoA + H+ + Octodecanoyl-ACP <=> strcoa + ACP  (cytosol)
   Genes: BO218_RS04795

9. stearoyl-1-acylglycerol-3-phosphate O-acyltransferase (rxn10213_c0), EC 2.3.1.51
   H+ + strcoa + 1-octadecanoyl-sn-glycerol 3-phosphate => CoA + 1,2-dioctadecanoyl-sn-glycerol 3-phosphate  (cytosol)
   Genes: BO218_RS03790 and BO218_RS15805 and BO218_RS05395

10. 13-methyl-tetra-decanoyl-ACP:[acyl-carrier-protein] transferase (rxn05453_c0), EC 2.3.1.0
   CoA + 2 H+ + 13-methyl-tetra-decanoyl-ACP <=> fa3coa + ACP  (cytosol)
   Genes: BO218_RS04795

11. isopentadecanoyl-1-acylglycerol-3-phosphate O-acyltransferase (rxn10217_c0), EC 2.3.1.51
   fa3coa + 1-isopentadecanoyl-sn-glycerol 3-phosphate => CoA + H+ + 1,2-diisopentadecanoyl-sn-glycerol 3-phosphate  (cytosol)
   Genes: BO218_RS03790 and BO218_RS15805 and BO218_RS05395

12. isopentadecanoyl-phosphatidate cytidylyltransferase (rxn10223_c0), EC 2.7.7.41
   CTP + 1,2-diisopentadecanoyl-sn-glycerol 3-phosphate <=> PPi + H+ + CDP-1,2-diisopentadecanoylglycerol  (cytosol)
   Genes: BO218_RS03485

13. isopentadecanoyl-CDPdiacylglycerol:sn-glycerol-3-phosphate 3-phosphatidyltransferase (rxn10262_c0), EC 2.7.8.5
   Glycerol-3-phosphate + CDP-1,2-diisopentadecanoylglycerol <=> CMP + Diisopentadecanoylphosphatidylglycerophosphate  (cytosol)
   Genes: BO218_RS05970

14. 2-methylbutanoyl-CoA:[acyl-carrier-protein] transferase (rxn05358_c0), EC 2.3.1.0
   2-Methylbutyryl-CoA + ACP <=> CoA + H+ + 2-methylbutyryl-ACP  (cytosol)
   Genes: BO218_RS04795

15. 4-methyl-3-oxo-hexanoyl-ACP:malonyl-[acyl-carrier-protein] C-acyltransferase (decarboxylating) (rxn05359_c0), EC 2.3.1.0
   Malonyl-acyl-carrierprotein- + 2-methylbutyryl-ACP => CO2 + ACP + 4-methyl-3-oxo-hexanoyl-ACP  (cytosol)
   Genes: BO218_RS04800 and BO218_RS04810

16. 2-methylpropionyl-CoA:[acyl-carrier-protein] transferase (rxn05408_c0), EC 2.3.1.0
   Isobutyryl-CoA + ACP <=> CoA + H+ + isobutyryl-ACP  (cytosol)
   Genes: BO218_RS04795

17. 2-methylpropionyl-ACP:malonyl-[acyl-carrier-protein] C-acyltransferase (decarboxylating) (rxn05409_c0), EC 2.3.1.0
   Malonyl-acyl-carrierprotein- + isobutyryl-ACP => CO2 + ACP + 4-methyl-3-oxo-pentanoyl-ACP  (cytosol)
   Genes: BO218_RS04800 and BO218_RS04810

18. 14-methyl-hexa-decanoyl-ACP:[acyl-carrier-protein] transferase (rxn05452_c0), EC 2.3.1.0
   CoA + 2 H+ + 14-methyl-hexa-decanoyl-ACP <=> fa12coa + ACP  (cytosol)
   Genes: BO218_RS04795

19. anteisoheptadecanoyl-1-acylglycerol-3-phosphate O-acyltransferase (rxn10215_c0), EC 2.3.1.51
   fa12coa + 1-anteisoheptadecanoyl-sn-glycerol 3-phosphate => CoA + H+ + 1,2-dianteisoheptadecanoyl-sn-glycerol 3-phosphate  (cytosol)
   Genes: BO218_RS03790 and BO218_RS15805 and BO218_RS05395

20. anteisoheptadecanoyl-phosphatidate cytidylyltransferase (rxn10221_c0), EC 2.7.7.41
   CTP + 1,2-dianteisoheptadecanoyl-sn-glycerol 3-phosphate <=> PPi + H+ + CDP-1,2-dianteisoheptadecanoylglycerol  (cytosol)
   Genes: BO218_RS03485

21. anteisoheptadecanoyl-CDPdiacylglycerol:sn-glycerol-3-phosphate 3-phosphatidyltransferase (rxn10260_c0), EC 2.7.8.5
   Glycerol-3-phosphate + CDP-1,2-dianteisoheptadecanoylglycerol <=> CMP + Dianteisoheptadecanoylphosphatidylglycerophosphate  (cytosol)
   Genes: BO218_RS05970

22. anteisoheptadecanoyl-Phosphatidylglycerophosphate phosphohydrolase (rxn10266_c0), EC 3.1.3.27
   H2O + Dianteisoheptadecanoylphosphatidylglycerophosphate => Phosphate + H+ + Dianteisoheptadecanoylphosphatidylglycerol  (cytosol)

23. anteisoheptadecanoyl-cardiolipin synthase (rxn10338_c0)
   2 Dianteisoheptadecanoylphosphatidylglycerol <=> Glycerol + Anteisoheptadecanoylcardiolipin (B. subtilis)  (cytosol)
   Genes: BO218_RS09395

24. stearoyl-cardiolipin synthase (rxn10336_c0)
   2 Phosphatidylglycerol dioctadecanoyl <=> Glycerol + Stearoylcardiolipin (B. subtilis)  (cytosol)
   Genes: BO218_RS09395

25. isoheptadecanoyl-cardiolipin synthase (rxn10337_c0)
   2 Diisoheptadecanoylphosphatidylglycerol <=> Glycerol + Isoheptadecanoylcardiolipin (B. subtilis)  (cytosol)
   Genes: BO218_RS09395

26. myristoyl-cardiolipin synthase (rxn10335_c0)
   2 Phosphatidylglycerol ditetradecanoyl <=> Glycerol + Myristoylcardiolipin (B. subtilis)  (cytosol)
   Genes: BO218_RS09395

27. isohexadecanoyl-cardiolipin synthase (rxn10342_c0)
   2 Diisohexadecanoylphosphatidylglycerol <=> Glycerol + Isohexadecanoylcardiolipin (B. subtilis)  (cytosol)
   Genes: BO218_RS09395

28. isopentadecanoyl-cardiolipin synthase (rxn10340_c0)
   2 Diisopentadecanoylphosphatidylglycerol <=> Glycerol + Isopentadecanoylcardiolipin (B. subtilis)  (cytosol)
   Genes: BO218_RS09395

29. palmitoyl-cardiolipin synthase (rxn10334_c0)
   2 Phosphatidylglycerol dihexadecanoyl <=> Glycerol + Palmitoylcardiolipin (B. subtilis)  (cytosol)
   Genes: BO218_RS09395

30. isotetradecanoyl-cardiolipin synthase (rxn10339_c0)
   2 Diisotetradecanoylphosphatidylglycerol <=> Glycerol + Isotetradecanoylcardiolipin (B. subtilis)  (cytosol)
   Genes: BO218_RS09395

31. anteisopentadecanoyl-cardiolipin synthase (rxn10341_c0)
   2 Dianteisopentadecanoylphosphatidylglycerol <=> Glycerol + Anteisopentadecanoylcardiolipin (B. subtilis)  (cytosol)
   Genes: BO218_RS09395

32. GramNegativeBiomass auto biomass (bio1_biomass)
   35.5403 H2O + 40.1102 ATP + 0.00309647 NAD + 0.00309647 NADP + 0.00309647 CoA + 0.00309647 FAD + 0.00309647 Pyridoxal phosphate + 0.00309647 S-Adenosyl-L-methionine + 0.219088 L-Glutamate + 0.00309647 Heme + 0.00309647 Mn2+ + 0.50987 Glycine + 0.00309647 Zn2+ + 0.427934 L-Alanine + 0.135407 GTP + 0.285438 L-Lysine + 0.200831 L-Aspartate + 0.00309647 GSH + 0.00309647 Sulfate + 0.246697 L-Arginine + 0.0841036 CTP + 0.219088 L-Glutamine + 0.179456 L-Serine + 0.00309647 TPP + 0.00309647 Cu2+ + 0.127801 L-Methionine + 0.0908319 UTP + 0.00309647 Ca2+ + 0.0472019 L-Tryptophan + 0.154519 L-Phenylalanine + 0.120677 L-Tyrosine + 0.0761465 L-Cysteine + 0.00309647 Tetrahydrofolate + 0.00309647 Cl- + 0.375389 L-Leucine + 0.00957837 dATP + 0.00309647 Putrescine + 0.0792636 L-Histidine + 0.184355 L-Proline + 0.200831 L-Asparagine + 0.00309647 Co2+ + 0.352233 L-Valine + 0.211073 L-Threonine + 0.00309647 Calomide + 0.00309647 10-Formyltetrahydrofolate + 0.00309647 K+ + 0.00309647 Riboflavin + 0.0224563 dGTP + 0.00309647 Mg + 0.00309647 Spermidine + 0.241799 L-Isoleucine + 0.00309647 5-Methyltetrahydrofolate + 0.0224563 dCTP + 0.00957837 TTP + 0.00309647 Siroheme + 0.0250106 Bactoprenyl diphosphate + 0.00309647 Fe2+ + 0.00309647 fe3 + 0.00309647 ACP + 0.00309647 2-Demethylmenaquinone 8 + 0.0250106 core oligosaccharide lipid A + 0.00309647 Menaquinone 8 + 0.010648 phosphatidylethanolamine dioctadecanoyl + 0.010648 Phosphatidylglycerol dioctadecanoyl + 0.00309647 Ubiquinone-8 + 0.0250106 Peptidoglycan polymer (n subunits) + 0.010648 Diisoheptadecanoylphosphatidylethanolamine + 0.010648 Dianteisoheptadecanoylphosphatidylethanolamine + 0.010648 Diisoheptadecanoylphosphatidylglycerol + 0.010648 Dianteisoheptadecanoylphosphatidylglycerol + 0.010648 Stearoylcardiolipin (B. subtilis) + 0.010648 Isoheptadecanoylcardiolipin (B. subtilis) + 0.010648 Anteisoheptadecanoylcardiolipin (B. subtilis) + Protein biosynthesis + DNA replication + RNA transcription => 40 ADP + 39.9969 Phosphate + 0.484587 PPi + 40 H+ + 0.00309647 Dimethylbenzimidazole + 0.00309647 Cobinamide + Biomass + 0.00309647 apo-ACP + 0.0250106 Peptidoglycan polymer (n-1 subunits)  (cytosol)

33. Teichoic acid (glucose substituted) export (rxn10195_c0), EC 3.6.3.40
   Prenol-45n teichoic acid-glucose substituted + Peptidoglycan polymer (n-1 subunits) <=> H+ + Undecaprenylphosphate + glycerol teichoic acid (n=45), linked, glucose substituted  (cytosol)
   Genes: BO218_RS15035

34. Teichoic acid (unsubstituted) export (rxn10194_c0), EC 3.6.3.40
   Prenol-45n teichoic acid + Peptidoglycan polymer (n-1 subunits) <=> H+ + Undecaprenylphosphate + glycerol teichoic acid (n=45), linked, unsubstituted  (cytosol)
   Genes: BO218_RS15035

35. Teichoic acid (D-alanine substituted) export (rxn10196_c0), EC 3.6.3.40
   Prenol-45n teichoic acid-alanine substituted + Peptidoglycan polymer (n-1 subunits) <=> H+ + Undecaprenylphosphate + glycerol teichoic acid (n=45), linked, D-ala substituted  (cytosol)
   Genes: BO218_RS15035

36. Peptidoglycan subunit synthesis (rxn10199_c0)
   Undecaprenyl-diphospho-N-acetylmuramoyl--N-acetylglucosamine-L-ala-D-glu-meso-2-6-diaminopimeloyl-D-ala-D-ala + Peptidoglycan polymer (n-1 subunits) <=> Bactoprenyl diphosphate + Peptidoglycan polymer (n subunits)  (cytosol)
   Genes: BO218_RS16125 and BO218_RS00095

37. anteisoheptadecanoyl-CDPdiacylglycerol-serine O-phosphatidyltransferase (rxn10227_c0), EC 2.7.8.8
   L-Serine + CDP-1,2-dianteisoheptadecanoylglycerol => CMP + 2 H+ + Dianteisoheptadecanoylphosphatidylserine  (cytosol)

38. anteisoheptadecanoyl-phosphatidylserine decarboxylase (rxn10233_c0), EC 4.1.1.65
   2 H+ + Dianteisoheptadecanoylphosphatidylserine => CO2 + Dianteisoheptadecanoylphosphatidylethanolamine  (cytosol)

39. anteisoheptadecanoyl-glycerol-3-phosphate O-acyltransferase (rxn10206_c0), EC 2.3.1.15
   Glycerol-3-phosphate + fa12coa => CoA + 1-anteisoheptadecanoyl-sn-glycerol 3-phosphate  (cytosol)

40. 12-methyl-tetra-decanoyl-ACP:[acyl-carrier-protein] transferase (rxn05451_c0), EC 2.3.1.0
   CoA + 2 H+ + 12-methyl-tetra-decanoyl-ACP <=> fa4coa + ACP  (cytosol)
   Genes: BO218_RS04795

41. anteisopentadecanoyl-1-acylglycerol-3-phosphate O-acyltransferase (rxn10218_c0), EC 2.3.1.51
   fa4coa + 1-anteisopentadecanoyl-sn-glycerol 3-phosphate => CoA + H+ + 1,2-dianteisopentadecanoyl-sn-glycerol 3-phosphate  (cytosol)
   Genes: BO218_RS03790 and BO218_RS15805 and BO218_RS05395

42. anteisopentadecanoyl-phosphatidate cytidylyltransferase (rxn10224_c0), EC 2.7.7.41
   CTP + 1,2-dianteisopentadecanoyl-sn-glycerol 3-phosphate <=> PPi + H+ + CDP-1,2-dianteisopentadecanoylglycerol  (cytosol)
   Genes: BO218_RS03485

43. anteisopentadecanoyl-CDPdiacylglycerol:sn-glycerol-3-phosphate 3-phosphatidyltransferase (rxn10263_c0), EC 2.7.8.5
   Glycerol-3-phosphate + CDP-1,2-dianteisopentadecanoylglycerol <=> CMP + Dianteisopentadecanoylphosphatidylglycerophosphate  (cytosol)
   Genes: BO218_RS05970

44. 12-methyl-tridecanoyl-ACP:[acyl-carrier-protein] transferase (rxn05455_c0), EC 2.3.1.0
   CoA + 2 H+ + 12-methyl-tridecanoyl-ACP <=> fa1coa + ACP  (cytosol)
   Genes: BO218_RS04795

45. isotetradecanoyl-1-acylglycerol-3-phosphate O-acyltransferase (rxn10216_c0), EC 2.3.1.51
   fa1coa + 1-isotetradecanoyl-sn-glycerol 3-phosphate => CoA + H+ + 1,2-diisotetradecanoyl-sn-glycerol 3-phosphate  (cytosol)
   Genes: BO218_RS03790 and BO218_RS15805 and BO218_RS05395

46. isotetradecanoyl-phosphatidate cytidylyltransferase (rxn10222_c0), EC 2.7.7.41
   CTP + 1,2-diisotetradecanoyl-sn-glycerol 3-phosphate <=> PPi + H+ + CDP-1,2-diisotetradecanoylglycerol  (cytosol)
   Genes: BO218_RS03485

47. isotetradecanoyl-CDPdiacylglycerol:sn-glycerol-3-phosphate 3-phosphatidyltransferase (rxn10261_c0), EC 2.7.8.5
   Glycerol-3-phosphate + CDP-1,2-diisotetradecanoylglycerol <=> CMP + Diisotetradecanoylphosphatidylglycerophosphate  (cytosol)
   Genes: BO218_RS05970

48. 15-methyl-hexa-decanoyl-ACP:[acyl-carrier-protein] transferase (rxn05454_c0), EC 2.3.1.0
   CoA + 2 H+ + 15-methyl-hexa-decanoyl-ACP <=> fa11coa + ACP  (cytosol)
   Genes: BO218_RS04795

49. isoheptadecanoyl-1-acylglycerol-3-phosphate O-acyltransferase (rxn10214_c0), EC 2.3.1.51
   fa11coa + 1-isoheptadecanoyl-sn-glycerol 3-phosphate => CoA + H+ + 1,2-diisoheptadecanoyl-sn-glycerol 3-phosphate  (cytosol)
   Genes: BO218_RS03790 and BO218_RS15805 and BO218_RS05395

50. isoheptadecanoyl-phosphatidate cytidylyltransferase (rxn10220_c0), EC 2.7.7.41
   CTP + 1,2-diisoheptadecanoyl-sn-glycerol 3-phosphate <=> PPi + H+ + CDP-1,2-diisoheptadecanoylglycerol  (cytosol)
   Genes: BO218_RS03485

51. isoheptadecanoyl-CDPdiacylglycerol:sn-glycerol-3-phosphate 3-phosphatidyltransferase (rxn10259_c0), EC 2.7.8.5
   Glycerol-3-phosphate + CDP-1,2-diisoheptadecanoylglycerol <=> CMP + Diisoheptadecanoylphosphatidylglycerophosphate  (cytosol)
   Genes: BO218_RS05970

52. isoheptadecanoyl-Phosphatidylglycerophosphate phosphohydrolase (rxn10265_c0), EC 3.1.3.27
   H2O + Diisoheptadecanoylphosphatidylglycerophosphate => Phosphate + H+ + Diisoheptadecanoylphosphatidylglycerol  (cytosol)

53. isoheptadecanoyl-CDPdiacylglycerol-serine O-phosphatidyltransferase (rxn10226_c0), EC 2.7.8.8
   L-Serine + CDP-1,2-diisoheptadecanoylglycerol => CMP + 2 H+ + Diisoheptadecanoylphosphatidylserine  (cytosol)

54. isoheptadecanoyl-phosphatidylserine decarboxylase (rxn10232_c0), EC 4.1.1.65
   2 H+ + Diisoheptadecanoylphosphatidylserine => CO2 + Diisoheptadecanoylphosphatidylethanolamine  (cytosol)

55. isoheptadecanoyl-glycerol-3-phosphate O-acyltransferase (rxn10205_c0), EC 2.3.1.15
   Glycerol-3-phosphate + fa11coa => CoA + 1-isoheptadecanoyl-sn-glycerol 3-phosphate  (cytosol)

56. 3-methylbutanoyl-CoA:[acyl-carrier-protein] transferase (rxn05383_c0), EC 2.3.1.0
   Isovaleryl-CoA + ACP <=> CoA + H+ + isovaleryl-ACP  (cytosol)
   Genes: BO218_RS04795

57. 3-methylbutanoyl-ACP:malonyl-[acyl-carrier-protein] C-acyltransferase (decarboxylating) (rxn05384_c0), EC 2.3.1.0
   Malonyl-acyl-carrierprotein- + isovaleryl-ACP => CO2 + ACP + 5-methyl-3-oxo-hexanoyl-ACP  (cytosol)
   Genes: BO218_RS04800 and BO218_RS04810

58. 5-methyl-3-oxo-hexanoyl-ACP:NADP+ oxidoreductase (rxn05385_c0), EC 1.1.1.0
   NADPH + H+ + 5-methyl-3-oxo-hexanoyl-ACP <=> NADP + 5-methyl-3-hydroxy-hexanoyl-ACP  (cytosol)
   Genes: BO218_RS04925 and BO218_RS01170 and BO218_RS11960 and BO218_RS11660 and BO218_RS08940 and BO218_RS08430 and BO218_RS09950 and BO218_RS12435 and BO218_RS11345

59. 5-methyl-3-hydroxy-hexanoyl-ACP hydro-lyase (rxn05386_c0), EC 4.2.1.0
   5-methyl-3-hydroxy-hexanoyl-ACP => H2O + 5-methyl-trans-hex-2-enoyl-ACP  (cytosol)

60. 5-methyl-trans-hex-2-enoyl-ACP:NADP+ oxidoreductase (A-specific) (rxn05387_c0), EC 1.3.1.0
   NADPH + H+ + 5-methyl-trans-hex-2-enoyl-ACP => NADP + 5-methyl-hexanoyl-ACP  (cytosol)
   Genes: BO218_RS02720 and BO218_RS01210

61. 5-methyl-hexanoyl-ACP:malonyl-[acyl-carrier-protein] C-acyltransferase (decarboxylating) (rxn05388_c0), EC 2.3.1.0
   Malonyl-acyl-carrierprotein- + 5-methyl-hexanoyl-ACP => CO2 + ACP + 7-methyl-3-oxo-octanoyl-ACP  (cytosol)
   Genes: BO218_RS04800 and BO218_RS04810

62. 7-methyl-3-oxo-octanoyl-ACP:NADP+ oxidoreductase (rxn05389_c0), EC 1.1.1.0
   NADPH + H+ + 7-methyl-3-oxo-octanoyl-ACP <=> NADP + 7-methyl-3-hydroxy-octanoyl-ACP  (cytosol)
   Genes: BO218_RS04925 and BO218_RS01170 and BO218_RS11660 and BO218_RS11960 and BO218_RS08940 and BO218_RS08430 and BO218_RS09950 and BO218_RS12435 and BO218_RS11345

63. 7-methyl-3-hydroxy-octanoyl-ACP hydro-lyase (rxn05390_c0), EC 4.2.1.0
   7-methyl-3-hydroxy-octanoyl-ACP => H2O + 7-methyl-trans-oct-2-enoyl-ACP  (cytosol)

64. 7-methyl-trans-oct-2-enoyl-ACP:NADP+ oxidoreductase (A-specific) (rxn05391_c0), EC 1.3.1.0
   NADPH + H+ + 7-methyl-trans-oct-2-enoyl-ACP => NADP + 7-methyl-octanoyl-ACP  (cytosol)
   Genes: BO218_RS02720 and BO218_RS01210

65. 7-methyl-octanoyl-ACP:malonyl-[acyl-carrier-protein] C-acyltransferase (decarboxylating) (rxn05392_c0), EC 2.3.1.0
   Malonyl-acyl-carrierprotein- + 7-methyl-octanoyl-ACP => CO2 + ACP + 9-methyl-3-oxo-decanoyl-ACP  (cytosol)
   Genes: BO218_RS04800 and BO218_RS04810

66. 9-methyl-3-oxo-decanoyl-ACP:NADP+ oxidoreductase (rxn05393_c0), EC 1.1.1.0
   NADPH + H+ + 9-methyl-3-oxo-decanoyl-ACP <=> NADP + 9-methyl-3-hydroxy-decanoyl-ACP  (cytosol)
   Genes: BO218_RS04925 and BO218_RS01170 and BO218_RS11960 and BO218_RS11660 and BO218_RS08940 and BO218_RS08430 and BO218_RS09950 and BO218_RS12435 and BO218_RS11345

67. 9-methyl-3-hydroxy-decanoyl-ACP hydro-lyase (rxn05394_c0), EC 4.2.1.0
   9-methyl-3-hydroxy-decanoyl-ACP => H2O + 9-methyl-trans-dec-2-enoyl-ACP  (cytosol)

68. 9-methyl-trans-dec-2-enoyl-ACP:NADP+ oxidoreductase (A-specific) (rxn05395_c0), EC 1.3.1.0
   NADPH + H+ + 9-methyl-trans-dec-2-enoyl-ACP => NADP + 9-methyl-decanoyl-ACP  (cytosol)
   Genes: BO218_RS02720 and BO218_RS01210

69. 9-methyl-decanoyl-ACP:malonyl-[acyl-carrier-protein] C-acyltransferase (decarboxylating) (rxn05396_c0), EC 2.3.1.0
   Malonyl-acyl-carrierprotein- + 9-methyl-decanoyl-ACP => CO2 + ACP + 11-methyl-3-oxo-dodecanoyl-ACP  (cytosol)
   Genes: BO218_RS04800 and BO218_RS04810

70. 11-methyl-3-oxo-dodecanoyl-ACP:NADP+ oxidoreductase (rxn05397_c0), EC 1.1.1.0
   NADPH + H+ + 11-methyl-3-oxo-dodecanoyl-ACP <=> NADP + 11-methyl-3-hydroxy-dodecanoyl-ACP  (cytosol)
   Genes: BO218_RS04925 and BO218_RS01170 and BO218_RS11660 and BO218_RS11960 and BO218_RS08940 and BO218_RS08430 and BO218_RS09950 and BO218_RS12435 and BO218_RS11345

71. 11-methyl-3-hydroxy-dodecanoyl-ACP hydro-lyase (rxn05398_c0), EC 4.2.1.0
   11-methyl-3-hydroxy-dodecanoyl-ACP => H2O + 11-methyl-trans-dodec-2-enoyl-ACP  (cytosol)

72. 11-methyl-trans-dodec-2-enoyl-ACP:NADP+ oxidoreductase (A-specific) (rxn05399_c0), EC 1.3.1.0
   NADPH + H+ + 11-methyl-trans-dodec-2-enoyl-ACP => NADP + 11-methyl-dodecanoyl-ACP  (cytosol)
   Genes: BO218_RS02720 and BO218_RS01210

73. 11-methyl-dodecanoyl-ACP:malonyl-[acyl-carrier-protein] C-acyltransferase (decarboxylating) (rxn05400_c0), EC 2.3.1.0
   Malonyl-acyl-carrierprotein- + 11-methyl-dodecanoyl-ACP => CO2 + ACP + 13-methyl-3-oxo-tetra-decanoyl-ACP  (cytosol)
   Genes: BO218_RS04800 and BO218_RS04810

74. 13-methyl-3-oxo-tetra-decanoyl-ACP:NADP+ oxidoreductase (rxn05401_c0), EC 1.1.1.0
   NADPH + H+ + 13-methyl-3-oxo-tetra-decanoyl-ACP <=> NADP + 13-methyl-3-hydroxy-tetra-decanoyl-ACP  (cytosol)
   Genes: BO218_RS04925 and BO218_RS01170 and BO218_RS11660 and BO218_RS11960 and BO218_RS08940 and BO218_RS08430 and BO218_RS09950 and BO218_RS12435 and BO218_RS11345

75. 13-methyl-3-hydroxy-tetra-decanoyl-ACP hydro-lyase (rxn05402_c0), EC 4.2.1.0
   13-methyl-3-hydroxy-tetra-decanoyl-ACP => H2O + 13-methyl-trans-tetra-dec-2-enoyl-ACP  (cytosol)

76. 13-methyl-trans-tetra-dec-2-enoyl-ACP:NADP+ oxidoreductase (A-specific) (rxn05403_c0), EC 1.3.1.0
   NADPH + H+ + 13-methyl-trans-tetra-dec-2-enoyl-ACP => NADP + 13-methyl-tetra-decanoyl-ACP  (cytosol)
   Genes: BO218_RS02720 and BO218_RS01210

77. 13-methyl-tetra-decanoyl-ACP:malonyl-[acyl-carrier-protein] C-acyltransferase (decarboxylating) (rxn05404_c0), EC 2.3.1.0
   Malonyl-acyl-carrierprotein- + 13-methyl-tetra-decanoyl-ACP => CO2 + ACP + 15-methyl-3-oxo-hexa-decanoyl-ACP  (cytosol)
   Genes: BO218_RS04800 and BO218_RS04810

78. 15-methyl-3-oxo-hexa-decanoyl-ACP:NADP+ oxidoreductase (rxn05405_c0), EC 1.1.1.0
   NADPH + H+ + 15-methyl-3-oxo-hexa-decanoyl-ACP <=> NADP + 15-methyl-3-hydroxy-hexa-decanoyl-ACP  (cytosol)
   Genes: BO218_RS04925 and BO218_RS01170 and BO218_RS11660 and BO218_RS11960 and BO218_RS08940 and BO218_RS08430 and BO218_RS09950 and BO218_RS12435 and BO218_RS11345

79. 15-methyl-3-hydroxy-hexa-decanoyl-ACP hydro-lyase (rxn05406_c0), EC 4.2.1.0
   15-methyl-3-hydroxy-hexa-decanoyl-ACP => H2O + 15-methyl-trans-hexa-dec-2-enoyl-ACP  (cytosol)

80. 15-methyl-trans-hexa-dec-2-enoyl-ACP:NADP+ oxidoreductase (A-specific) (rxn05407_c0), EC 1.3.1.0
   NADPH + H+ + 15-methyl-trans-hexa-dec-2-enoyl-ACP => NADP + 15-methyl-hexa-decanoyl-ACP  (cytosol)
   Genes: BO218_RS02720 and BO218_RS01210

81. 4-methyl-3-oxo-pentanoyl-ACP:NADP+ oxidoreductase (rxn05410_c0), EC 1.1.1.0
   NADPH + H+ + 4-methyl-3-oxo-pentanoyl-ACP <=> NADP + 4-methyl-3-hydroxy-pentanoyl-ACP  (cytosol)
   Genes: BO218_RS04925 and BO218_RS01170 and BO218_RS11960 and BO218_RS11660 and BO218_RS08940 and BO218_RS08430 and BO218_RS09950 and BO218_RS12435 and BO218_RS11345

82. 4-methyl-3-oxo-hexanoyl-ACP:NADP+ oxidoreductase (rxn05360_c0), EC 1.1.1.0
   NADPH + H+ + 4-methyl-3-oxo-hexanoyl-ACP <=> NADP + 4-methyl-3-hydroxy-hexanoyl-ACP  (cytosol)
   Genes: BO218_RS04925 and BO218_RS01170 and BO218_RS11960 and BO218_RS11660 and BO218_RS08940 and BO218_RS08430 and BO218_RS09950 and BO218_RS12435 and BO218_RS11345

83. 4-methyl-3-hydroxy-hexanoyl-ACP hydro-lyase (rxn05361_c0), EC 4.2.1.0
   4-methyl-3-hydroxy-hexanoyl-ACP => H2O + 4-methyl-trans-hex-2-enoyl-ACP  (cytosol)

84. 4-methyl-trans-hex-2-enoyl-ACP:NADP+ oxidoreductase (A-specific) (rxn05362_c0), EC 1.3.1.0
   NADPH + H+ + 4-methyl-trans-hex-2-enoyl-ACP => NADP + 4-methyl-hexanoyl-ACP  (cytosol)
   Genes: BO218_RS02720 and BO218_RS01210

85. 4-methyl-hexanoyl-ACP:malonyl-[acyl-carrier-protein] C-acyltransferase (decarboxylating) (rxn05363_c0), EC 2.3.1.0
   Malonyl-acyl-carrierprotein- + 4-methyl-hexanoyl-ACP => CO2 + ACP + 6-methyl-3-oxo-octanoyl-ACP  (cytosol)
   Genes: BO218_RS04800 and BO218_RS04810

86. 6-methyl-3-oxo-octanoyl-ACP:NADP+ oxidoreductase (rxn05364_c0), EC 1.1.1.0
   NADPH + H+ + 6-methyl-3-oxo-octanoyl-ACP <=> NADP + 6-methyl-3-hydroxy-octanoyl-ACP  (cytosol)
   Genes: BO218_RS04925 and BO218_RS01170 and BO218_RS11660 and BO218_RS11960 and BO218_RS08940 and BO218_RS08430 and BO218_RS09950 and BO218_RS12435 and BO218_RS11345

87. 6-methyl-3-hydroxy-octanoyl-ACP hydro-lyase (rxn05365_c0), EC 4.2.1.0
   6-methyl-3-hydroxy-octanoyl-ACP => H2O + 6-methyl-trans-oct-2-enoyl-ACP  (cytosol)

88. 6-methyl-trans-oct-2-enoyl-ACP:NADP+ oxidoreductase (A-specific) (rxn05366_c0), EC 1.3.1.0
   NADPH + H+ + 6-methyl-trans-oct-2-enoyl-ACP => NADP + 6-methyl-octanoyl-ACP  (cytosol)
   Genes: BO218_RS02720 and BO218_RS01210

89. 6-methyl-octanoyl-ACP:malonyl-[acyl-carrier-protein] C-acyltransferase (decarboxylating) (rxn05367_c0), EC 2.3.1.0
   Malonyl-acyl-carrierprotein- + 6-methyl-octanoyl-ACP => CO2 + ACP + 8-methyl-3-oxo-decanoyl-ACP  (cytosol)
   Genes: BO218_RS04800 and BO218_RS04810

90. 8-methyl-3-oxo-decanoyl-ACP:NADP+ oxidoreductase (rxn05368_c0), EC 1.1.1.0
   NADPH + H+ + 8-methyl-3-oxo-decanoyl-ACP <=> NADP + 8-methyl-3-hydroxy-decanoyl-ACP  (cytosol)
   Genes: BO218_RS04925 and BO218_RS01170 and BO218_RS11660 and BO218_RS11960 and BO218_RS08940 and BO218_RS08430 and BO218_RS09950 and BO218_RS12435 and BO218_RS11345

91. 8-methyl-3-hydroxy-decanoyl-ACP hydro-lyase (rxn05369_c0), EC 4.2.1.0
   8-methyl-3-hydroxy-decanoyl-ACP => H2O + 8-methyl-trans-dec-2-enoyl-ACP  (cytosol)

92. 8-methyl-trans-dec-2-enoyl-ACP:NADP+ oxidoreductase (A-specific) (rxn05370_c0), EC 1.3.1.0
   NADPH + H+ + 8-methyl-trans-dec-2-enoyl-ACP => NADP + 8-methyl-decanoyl-ACP  (cytosol)
   Genes: BO218_RS02720 and BO218_RS01210

93. 8-methyl-decanoyl-ACP:malonyl-[acyl-carrier-protein] C-acyltransferase (decarboxylating) (rxn05371_c0), EC 2.3.1.0
   Malonyl-acyl-carrierprotein- + 8-methyl-decanoyl-ACP => CO2 + ACP + 10-methyl-3-oxo-dodecanoyl-ACP  (cytosol)
   Genes: BO218_RS04800 and BO218_RS04810

94. 10-methyl-3-oxo-dodecanoyl-ACP:NADP+ oxidoreductase (rxn05372_c0), EC 1.1.1.0
   NADPH + H+ + 10-methyl-3-oxo-dodecanoyl-ACP <=> NADP + 10-methyl-3-hydroxy-dodecanoyl-ACP  (cytosol)
   Genes: BO218_RS04925 and BO218_RS01170 and BO218_RS11660 and BO218_RS11960 and BO218_RS08940 and BO218_RS08430 and BO218_RS09950 and BO218_RS12435 and BO218_RS11345

95. 10-methyl-3-hydroxy-dodecanoyl-ACP hydro-lyase (rxn05373_c0), EC 4.2.1.0
   10-methyl-3-hydroxy-dodecanoyl-ACP => H2O + 10-methyl-trans-dodec-2-enoyl-ACP  (cytosol)

96. 10-methyl-trans-dodec-2-enoyl-ACP:NADP+ oxidoreductase (A-specific) (rxn05374_c0), EC 1.3.1.0
   NADPH + H+ + 10-methyl-trans-dodec-2-enoyl-ACP => NADP + 10-methyl-dodecanoyl-ACP  (cytosol)
   Genes: BO218_RS02720 and BO218_RS01210

97. 10-methyl-dodecanoyl-ACP:malonyl-[acyl-carrier-protein] C-acyltransferase (decarboxylating) (rxn05375_c0), EC 2.3.1.0
   Malonyl-acyl-carrierprotein- + 10-methyl-dodecanoyl-ACP => CO2 + ACP + 12-methyl-3-oxo-tetra-decanoyl-ACP  (cytosol)
   Genes: BO218_RS04800 and BO218_RS04810

98. 12-methyl-3-oxo-tetra-decanoyl-ACP:NADP+ oxidoreductase (rxn05376_c0), EC 1.1.1.0
   NADPH + H+ + 12-methyl-3-oxo-tetra-decanoyl-ACP <=> NADP + 12-methyl-3-hydroxy-tetra-decanoyl-ACP  (cytosol)
   Genes: BO218_RS04925 and BO218_RS01170 and BO218_RS11660 and BO218_RS11960 and BO218_RS08940 and BO218_RS08430 and BO218_RS09950 and BO218_RS12435 and BO218_RS11345

99. 12-methyl-3-hydroxy-tetra-decanoyl-ACP hydro-lyase (rxn05377_c0), EC 4.2.1.0
   12-methyl-3-hydroxy-tetra-decanoyl-ACP => H2O + 12-methyl-trans-tetra-dec-2-enoyl-ACP  (cytosol)

100. 12-methyl-trans-tetra-dec-2-enoyl-ACP:NADP+ oxidoreductase (A-specific) (rxn05378_c0), EC 1.3.1.0
   NADPH + H+ + 12-methyl-trans-tetra-dec-2-enoyl-ACP => NADP + 12-methyl-tetra-decanoyl-ACP  (cytosol)
   Genes: BO218_RS02720 and BO218_RS01210

101. 12-methyl-tetra-decanoyl-ACP:malonyl-[acyl-carrier-protein] C-acyltransferase (decarboxylating) (rxn05379_c0), EC 2.3.1.0
   Malonyl-acyl-carrierprotein- + 12-methyl-tetra-decanoyl-ACP => CO2 + ACP + 14-methyl-3-oxo-hexa-decanoyl-ACP  (cytosol)
   Genes: BO218_RS04800 and BO218_RS04810

102. 14-methyl-3-oxo-hexa-decanoyl-ACP:NADP+ oxidoreductase (rxn05380_c0), EC 1.1.1.0
   NADPH + H+ + 14-methyl-3-oxo-hexa-decanoyl-ACP <=> NADP + 14-methyl-3-hydroxy-hexa-decanoyl-ACP  (cytosol)
   Genes: BO218_RS04925 and BO218_RS01170 and BO218_RS11960 and BO218_RS11660 and BO218_RS08940 and BO218_RS08430 and BO218_RS09950 and BO218_RS12435 and BO218_RS11345

103. 14-methyl-3-hydroxy-hexa-decanoyl-ACP hydro-lyase (rxn05381_c0), EC 4.2.1.0
   14-methyl-3-hydroxy-hexa-decanoyl-ACP => H2O + 14-methyl-trans-hexa-dec-2-enoyl-ACP  (cytosol)